# Cardiolipin Biosynthesis CL(22:5(7Z,10Z,13Z,16Z,19Z)/22:5(7Z,10Z,13Z,16Z,19Z)/16:1(9Z)/18:2(9Z,12Z)) (SMP0342207)

Organism: Mus musculus
Category: Metabolite Pathway / Metabolic

## Reactions among these elements
1. Dihydroxyacetone phosphate + NADH => Glycerol 3-phosphate + NAD; catalyst: Glycerol-3-phosphate dehydrogenase [NAD(+)], cytoplasmic (Gpd1)
2. Clupanodonoyl-CoA + Glycerol 3-phosphate => Coenzyme A + LysoPA(22:5(7Z,10Z,13Z,16Z,19Z)/0:0); catalyst: Glycerol-3-phosphate acyltransferase (Gpam)
3. LysoPA(22:5(7Z,10Z,13Z,16Z,19Z)/0:0) + Clupanodonoyl-CoA => PA(22:5(7Z,10Z,13Z,16Z,19Z)/22:5(7Z,10Z,13Z,16Z,19Z)) + Coenzyme A; catalyst: 1-Acyl-sn-glycerol-3-phosphate acyltransferase epsilon (Agpat5)
4. Cytidine triphosphate + PA(22:5(7Z,10Z,13Z,16Z,19Z)/22:5(7Z,10Z,13Z,16Z,19Z)) => Pyrophosphate + CDP-DG(22:5(7Z,10Z,13Z,16Z,19Z)/22:5(7Z,10Z,13Z,16Z,19Z)); catalyst: Phosphatidate cytidylyltransferase 2 (Cds2)
5. CDP-DG(22:5(7Z,10Z,13Z,16Z,19Z)/22:5(7Z,10Z,13Z,16Z,19Z)) + Glycerol 3-phosphate => PGP(22:5(7Z,10Z,13Z,16Z,19Z)/22:5(7Z,10Z,13Z,16Z,19Z)) + Cytidine monophosphate; catalyst: CDP-diacylglycerol--glycerol-3-phosphate 3-phosphatidyltransferase, mitochondrial (Pgs1)

## Proteins
Glycerol-3-phosphate dehydrogenase [NAD(+)], cytoplasmic (Gpd1, P13707); Glycerol-3-phosphate dehydrogenase [NAD(+)], cytoplasmic (Gpd1, Q5DTS5); 1-Acyl-sn-glycerol-3-phosphate acyltransferase epsilon (Agpat5, Q9D1E8); 1-acyl-sn-glycerol-3-phosphate acyltransferase epsilon (Agpat5, Q8CGN6); Phosphatidate cytidylyltransferase 2 (Cds2, Q99L43); Phosphatidate cytidylyltransferase 2 (Cds2, Q6NSU1); CDP-diacylglycerol--glycerol-3-phosphate 3-phosphatidyltransferase, mitochondrial (Pgs1, Q8BHF7); CDP-diacylglycerol--glycerol-3-phosphate 3-phosphatidyltransferase, mitochondrial (Pgs1, Q8R4R7); Phosphatidylglycerophosphatase and protein-tyrosine phosphatase 1 (Ptpmt1, Q66GT5); Phosphatidylglycerophosphatase and protein-tyrosine phosphatase 1 (Ptpmt1, Q9D622); Glycerol-3-phosphate acyltransferase; Cardiolipin synthase

## Genes in the diagram
Gpam, Crls1

## Metabolites
CDP-DG(16:1(9Z)/18:2(9Z,12Z)); CDP-DG(22:5(7Z,10Z,13Z,16Z,19Z)/22:5(7Z,10Z,13Z,16Z,19Z)); Clupanodonoyl-CoA; Coenzyme A; Cytidine monophosphate; Cytidine triphosphate; Dihydroxyacetone phosphate; Glycerol 3-phosphate; Hydrogen Ion; LysoPA(22:5(7Z,10Z,13Z,16Z,19Z)/0:0); NAD; NADH; PA(22:5(7Z,10Z,13Z,16Z,19Z)/22:5(7Z,10Z,13Z,16Z,19Z)); PG(16:0/16:0); PGP(22:5(7Z,10Z,13Z,16Z,19Z)/22:5(7Z,10Z,13Z,16Z,19Z)); Phosphate; Pyrophosphate; Water

## Summary
Cardiolipin (CL) is an important component of the inner mitochondrial membrane where it constitutes about 20% of the total lipid composition. It is essential for the optimal function of numerous enzymes that are involved in mitochondrial energy metabolism (Wikipedia). Cardiolipin biosynthesis occurs mainly in the mitochondria, but there also exists an alternative synthesis route for CDP-diacylglycerol that takes place in the endoplasmic reticulum. This second route may supplement this pathway. All membrane-localized enzymes are coloured dark green in the image. First, dihydroxyacetone phosphate (or glycerone phosphate) from glycolysis is used by the cytosolic enzyme glycerol-3-phosphate dehydrogenase [NAD(+)] to synthesize sn-glycerol 3-phosphate. Second, the mitochondrial outer membrane enzyme glycerol-3-phosphate acyltransferase esterifies an acyl-group to the sn-1 position of sn-glycerol 3-phosphate to form 1-acyl-sn-glycerol 3-phosphate (lysophosphatidic acid or LPA). Third, the enzyme 1-acyl-sn-glycerol-3-phosphate acyltransferase converts LPA into phosphatidic acid (PA or 1,2-diacyl-sn-glycerol 3-phosphate) by esterifying an acyl-group to the sn-2 position of the glycerol backbone. PA is then transferred to the inner mitochondrial membrane to continue cardiolipin synthesis. Fourth, magnesium-dependent phosphatidate cytidylyltransferase catalyzes the conversion of PA into CDP-diacylglycerol. Fifth, CDP-diacylglycerol--glycerol-3-phosphate 3-phosphatidyltransferase synthesizes phosphatidylglycerophosphate (PGP). Sixth, phosphatidylglycerophosphatase and protein-tyrosine phosphatase dephosphorylates PGP to form phosphatidylglycerol (PG). Last, cardiolipin synthase catalyzes the synthesis of cardiolipin by transferring a phosphatidyl group from a second CDP-diacylglycerol to PG. It requires a divalent metal cation cofactor.

## References
PMID 3027100, PMID 3755721, PMID 3015943, PMID 1721057, PMID 16682971, PMID 16141072